A KEGG organism pathway
Organism: Thalassospira sp. A40-3 (Prokaryotes > Bacteria > Alphaproteobacteria > Thalassospira)
The steps and any description are KEGG's general ones. This genome's genes are matched to them by orthology.
Only part of this genome's gene assignments is listed here.

Reactions:
  1D-myo-Inositol 3-phosphate => myo-Inositol. 1D-myo-Inositol 3-phosphate + H2O <=> myo-Inositol + Orthophosphate (R01187, EC 3.1.3.25). Catalysed by myo-inositol-1(or 4)-monophosphatase: IT893_04700, IT893_11280.
  Inositol 1-phosphate => myo-Inositol. Inositol 1-phosphate + H2O <=> myo-Inositol + Orthophosphate (R01185, EC 3.1.3.25). Catalysed by myo-inositol-1(or 4)-monophosphatase: IT893_04700, IT893_11280.
  myo-Inositol <=> 2,4,6/3,5-Pentahydroxycyclohexanone. myo-Inositol + NAD+ <=> 2,4,6/3,5-Pentahydroxycyclohexanone + NADH + H+ (R01183, EC 1.1.1.18). Catalysed by myo-inositol 2-dehydrogenase / D-chiro-inositol 1-dehydrogenase: iolG (IT893_14890).
  2,4,6/3,5-Pentahydroxycyclohexanone <=> 3D-3,5/4-Trihydroxycyclohexane-1,2-dione. 2,4,6/3,5-Pentahydroxycyclohexanone <=> 3D-3,5/4-Trihydroxycyclohexane-1,2-dione + H2O (R02782, EC 4.2.1.44). Catalysed by inosose dehydratase: iolE (IT893_14860).
  3D-3,5/4-Trihydroxycyclohexane-1,2-dione => 5-Deoxy-D-glucuronate. 3D-3,5/4-Trihydroxycyclohexane-1,2-dione + H2O <=> 5-Deoxy-D-glucuronate (R08603, EC 3.7.1.22). Catalysed by 3D-(3,5/4)-trihydroxycyclohexane-1,2-dione acylhydrolase (decyclizing): iolD (IT893_14865).
  5-Deoxy-D-glucuronate <=> 2-Deoxy-5-keto-D-gluconic acid (R08503, EC 5.3.1.30). Catalysed by 5-deoxy-glucuronate isomerase: iolB (IT893_14855).
  2-Deoxy-5-keto-D-gluconic acid => 2-Deoxy-5-keto-D-gluconic acid 6-phosphate. 2-Deoxy-5-keto-D-gluconic acid + ATP <=> 2-Deoxy-5-keto-D-gluconic acid 6-phosphate + ADP (R05661, EC 2.7.1.92). Catalysed by 5-dehydro-2-deoxygluconokinase: iolC (IT893_14870).
  3-Oxopropanoate => Acetyl-CoA. 3-Oxopropanoate + CoA + NAD+ <=> Acetyl-CoA + CO2 + NADH + H+ (R00705, EC 1.2.1.18, 1.2.1.27). Catalysed by malonate-semialdehyde dehydrogenase (acetylating) / methylmalonate-semialdehyde dehydrogenase: IT893_02330.
  3-Oxopropanoate => Acetyl-CoA. 3-Oxopropanoate + CoA + NADP+ <=> Acetyl-CoA + CO2 + NADPH + H+ (R00706, EC 1.2.1.18). Catalysed by malonate-semialdehyde dehydrogenase (acetylating) / methylmalonate-semialdehyde dehydrogenase: IT893_02330.
  Glycerone phosphate => D-Glyceraldehyde 3-phosphate. D-Glyceraldehyde 3-phosphate <=> Glycerone phosphate (R01015, EC 5.3.1.1). Catalysed by triosephosphate isomerase (TIM): IT893_08015.
  myo-Inositol 4-phosphate => myo-Inositol. myo-Inositol 4-phosphate + H2O <=> myo-Inositol + Orthophosphate (R01186, EC 3.1.3.25). Catalysed by myo-inositol-1(or 4)-monophosphatase: IT893_04700, IT893_11280.
  1D-chiro-Inositol <=> 1-Keto-D-chiro-inositol. 1D-chiro-Inositol + NAD+ <=> 1-Keto-D-chiro-inositol + NADH + H+ (R09951, EC 1.1.1.369). Catalysed by myo-inositol 2-dehydrogenase / D-chiro-inositol 1-dehydrogenase: iolG.

This pathway is Inositol phosphate metabolism - Thalassospira sp. A40-3.
KEGG pathway thai00562
Class: Metabolism > Carbohydrate metabolism
